Genome-scale model of Yarrowia lipolytica W29 (yhong075-sketch/iyali26_gem): Propanoate metabolism
Organism: Yarrowia lipolytica
11 reactions and 10 genes.

1. 2-methylcitrate synthase, EC 2.3.3.5, 2.3.3.16
   H2O + oxaloacetate + propionyl-CoA + H+_p+1 => CoA + 2-methylcitrate  (mitochondria)
   Genes: COBRAProtein34 [YALI1E01019g] or COBRAProtein35 [YALI1E03300g]

2. aconitase, EC 4.2.1.79
   2-methylcitrate + 3 H+_p+1 <=> (2S,3R)-3-hydroxybutane-1,2,3-tricarboxylic acid  (mitochondria)
   Genes: COBRAProtein97 [YALI1F03803g]

3. methylisocitrate lyase, EC 4.1.3.30, 4.1.3.1
   (2S,3R)-3-hydroxybutane-1,2,3-tricarboxylic acid => pyruvate + succinate  (mitochondria)
   Genes: COBRAProtein452 [YALI1C24124g] or COBRAProtein453 [YALI1F39620g]

4. Propanoate:CoA ligase (AMP-forming), EC 6.2.1.1
   CoA + ATP + Propanoate <=> AMP + diphosphate + propionyl-CoA  (cytoplasm)
   Genes: YALI1_F08845g [YALI1F08845g]

5. (S)-Methylmalonate semialdehyde:NAD+ oxidoreductase (CoA-propanoylating), EC 1.2.1.27
   CoA + NAD + (S)-Methylmalonate semialdehyde <=> CO2 + NADH + Propanoyl-CoA  (cytoplasm)
   Genes: YALI1_C02550g [YALI1C02550g]

6. propanoyl-CoA:electron-transfer flavoprotein 2,3-oxidoreductase, EC 1.3.8.1, 1.3.99.3
   FAD + Propanoyl-CoA <=> FADH2 + Propenoyl-coA  (cytoplasm)

7. 3-Hydroxypropionyl-CoA hydro-lyase, EC 4.2.1.17
   3-hydroxypropionyl-coA <=> H2O + Propenoyl-coA  (cytoplasm)
   Genes: YALI1_B14044g [YALI1B14044g]

8. beta-alanine:2-oxoglutarate aminotransferase, EC 2.6.1.19
   2-oxoglutarate + beta-alanine <=> L-glutamate + 3-Oxopropanoate + H+_p+1  (cytoplasm)
   Genes: YALI1_E21915g [YALI1E21915g]

9. 3-Oxopropanoate:NAD+ oxidoreductase (decarboxylating, CoA-acetylating), EC 1.2.1.27
   CoA + NAD + 3-Oxopropanoate + H+_p+1 => acetyl-CoA + CO2 + NADH  (cytoplasm)
   Genes: YALI1_C02550g [YALI1C02550g]

10. 3-Oxopropanoate:NADP+ oxidoreductase (CoA-malonylating), EC 1.2.1.27
   NADP(+)_C21H28N7O17P3 + CoA + 3-Oxopropanoate <=> H+_p+1 + NADPH + malonyl-CoA  (cytoplasm)
   Genes: YALI1_C02550g [YALI1C02550g]

11. No name, EC 3.1.2.4
   H2O + 3-hydroxypropionyl-coA <=> CoA + 3-hydroxypropanoate  (cytoplasm)
   Genes: YALI1_D07981g [YALI1D07981g]